Galactose Degradation/Leloir Pathway (SMP0426464)

Organism: Bacteroides plebeius
Category: Metabolite Pathway / Metabolic
Propagated by homology from SMP0000903

Description:
The degradation of galactose, also known as Leloir pathway, requires 3 main enzymes once Beta-D-galactose has been converted to galactose through an Aldose-1-epimerase. These are: galactokinase , galactose-1-phosphate uridylyltransferase and UDP-glucose 4-epimerase. Beta-D-galactose can be uptaken from the environment through a galactose proton symporter. It can also be produced by lactose degradation involving a lactose permease to uptake lactose from the environment and a beta-galactosidase to turn lactose into Beta-D-galactose. Galactose is degraded through the following process: Beta-D-galactose is introduced into the cytoplasm through a galactose proton symporter, or it can be synthesized from an alpha lactose that is introduced into the cytoplasm through a lactose permease. Alpha lactose interacts with water through a beta-galactosidase resulting in a beta-D-glucose and beta-D-galactose. Beta-D-galactose is isomerized into D-galactose. D-Galactose undergoes phosphorylation through a galactokinase, hence producing galactose 1 phosphate. On the other side of the pathway, a gluose-1-phosphate (product of the interaction of alpha-D-glucose 6-phosphate with a phosphoglucomutase resulting in a alpha-D-glucose-1-phosphate, an isomer of Glucose 1-phosphate, or an isomer of Beta-D-glucose 1-phosphate) interacts with UTP and a hydrogen ion in order to produce a uridine diphosphate glucose. This is followed by the interaction of galactose-1-phosphate with an established amount of uridine diphosphate glucose through a galactose-1-phosphate uridylyltransferase, which in turn output a glucose-1-phosphate and a uridine diphosphate galactose. The glucose -1-phosphate is transformed into a uridine diphosphate glucose through UTP--glucose-1-phosphate uridylyltransferase. The product, uridine diphosphate glucose, can undergo a reversible reaction in which it can be turned into uridine diphosphategalactose through an UDP-glucose 4-epimerase, and so the cycle can keep going as long as more lactose or galactose is imported into the cell.